Purine metabolism (De novo) in an organism or community that the file does not name
Subsystem of SRR9220741.asm1 (Gibbons-Lab/2021_microbiome_course_data), a genome-scale metabolic model of an organism or community that the file does not name. It holds 3 reactions and 4 genes.
The model file names no subsystems; reactions are grouped by the subsystem or pathway that their identifiers have in BiGG, VMH, KEGG or MetaCyc, so a group may be only a fragment of its pathway.

- ATP + Glycine + 5-Phospho-beta-D-ribosylamine <=> ADP + N1-(5-Phospho-D-ribosyl)glycinamide + H+ + Phosphate in the cytosol. Phosphoribosylamine---glycine ligase (EC 6.3.4.13), encoded by k141_38_183.
- ATP + 2-(Formamido)-N1-(5-phospho-D-ribosyl)acetamidine => ADP + 5-amino-1-(5-phospho-D-ribosyl)imidazole + Phosphate + H+ in the cytosol. Phosphoribosylformylglycinamidine cyclo-ligase (EC 6.3.3.1), encoded by k141_38_182.
- 5-amino-1-(5-phospho-D-ribosyl)imidazole + ATP + CO2 + H2O => 5-amino-1-(5-phospho-D-ribosyl)imidazole-4-carboxylate + ADP + 2 H+ + Phosphate in the cytosol. Phosphoribosylaminoimidazole carboxylase  ATP dependent, encoded by k141_38_192 and k141_38_193.

Genes: k141_38_192, k141_38_193, k141_38_183, k141_38_182